Phenylpropanoid biosynthesis in Escherichia coli CB7326
Subsystem of AGORA2 Escherichia coli CB7326, a genome-scale metabolic model of Escherichia coli CB7326, version 2.01. It holds 4 reactions and 2 genes.

reaction | equation | compartment | EC | gene rule | PMID
Coniferyl aldehyde:NADP oxidoreductase | Coniferaldehyde + Water + Nicotinamide adenine dinucleotide phosphate <=> Ferulate + 2 proton + Nicotinamide adenine dinucleotide phosphate - reduced | cytosol | - | WP_001299679.1 or ECCB7326_RS08590 | -
Coniferyl aldehyde:NAD oxidoreductase | Coniferaldehyde + Water + Nicotinamide adenine dinucleotide <=> Ferulate + 2 proton + Nicotinamide adenine dinucleotide - reduced | cytosol | - | WP_001299679.1 or ECCB7326_RS08590 | -
sinapoyl aldehyde:NADP oxidoreductase | Water + Nicotinamide adenine dinucleotide phosphate + Sinapaldehyde <=> 2 proton + Nicotinamide adenine dinucleotide phosphate - reduced + Sinapate | cytosol | - | WP_001299679.1 or ECCB7326_RS08590 | -
sinapoyl aldehyde:NAD oxidoreductase | Water + Nicotinamide adenine dinucleotide + Sinapaldehyde <=> 2 proton + Nicotinamide adenine dinucleotide - reduced + Sinapate | cytosol | - | ECCB7326_RS08590 or WP_001299679.1 | -

Genes: WP_001299679.1, ECCB7326_RS08590